Butanoate metabolism in an organism or community that the file does not name
Subsystem of 1496.5622.PATRIC.KEGGprot.bhi (csbl/cdifficile_diet_interactions), a genome-scale metabolic model of an organism or community that the file does not name. It holds 7 reactions and 14 genes.
The model file names no subsystems; reactions are grouped by the subsystem or pathway that their identifiers have in BiGG, VMH, KEGG or MetaCyc, so a group may be only a fragment of its pathway.
Identifiers like cdf:CD630_07150 are KEGG genes, often of other species, which seem to stand in for this genome's matching genes.

1. Butanoyl-Coa:Phosphate Butanoyltransferase (rxn00871_c), EC 2.3.1.19
   Phosphate + Butyryl-CoA ⇌ Butanoylphosphate + CoA  (cytosol)
   Genes: cdf:CD630_07150 or cdf:CD630_01120 or cni:Calni_0776 or ddf:DEFDS_1240

2. Atp:Butanoate 1-Phosphotransferase (rxn01236_c), EC 2.7.2.7
   ATP + Butyrate ⇌ ADP + Butanoylphosphate  (cytosol)
   Genes: cdf:CD630_01130 or cdf:CD630_23790

3. Succinate-Semialdehyde:Nadp+ Oxidoreductase (Coa-Acylating) (rxn16140_c), EC 1.2.1.76
   NADPH + H+ + Succinyl-CoA ⇌ 4-Oxobutanoate + NADP + CoA  (cytosol)
   Genes: cdf:CD630_23420

4. 4-Hydroxybutanoate:NAD+ oxidoreductase (rxn38972_c), EC 1.1.1.61, 1.2.1.16
   NADH + H+ + 4-Oxobutanoate ⇌ NAD + 4-Hydroxybutanoate  (cytosol)
   Genes: cdc:CD196_2181

5. RXN-8889 (rxn25216_c), EC 2.8.3.-
   4-Hydroxybutanoate + Acetyl-CoA ⇌ 4-Hydroxybutyryl-CoA + Acetate  (cytosol)
   Genes: med:MELS_0437 or cdf:CD630_23390 or ctyk:CTK_C07660

6. Butanoyl-CoA:acetate CoA-transferase (rxn00875_c), EC 2.8.3.8
   Acetate + Butyryl-CoA ⇌ Butyrate + Acetyl-CoA  (cytosol)
   Genes: cdf:CD630_26780 or cdc:CD196_2518

7. Vinylacetyl-CoA delta3-delta2-isomerase (rxn02171_c), EC 5.3.3.3
   3-Butenoyl-CoA ⇌ Crotonyl-CoA  (cytosol)
   Genes: cdf:CD630_23410

Genes: cdf:CD630_07150, cdf:CD630_01120, cni:Calni_0776, ddf:DEFDS_1240, med:MELS_0437, cdf:CD630_23390, ctyk:CTK_C07660, cdf:CD630_23420, cdc:CD196_2181, cdf:CD630_26780, cdc:CD196_2518, cdf:CD630_23410, cdf:CD630_01130, cdf:CD630_23790